One subsystem of Lactobacillus_SEED_model (itsamit/BovineGut), a genome-scale metabolic model of an organism or community that the file does not name: 13 reactions and 10 genes.
The model file names no subsystems; reactions are grouped by the subsystem or pathway that their identifiers have in BiGG, VMH, KEGG or MetaCyc, so a group may be only a fragment of its pathway.

1. UTP:D-Tagatose 6-phosphate 1-phosphotransferase, EC 2.7.1.11
   UTP + D-Tagatose 6-phosphate ⇌ UDP + H+ + D-Tagatose 1,6-biphosphate  (cytosol_0)
   Genes: fig|6666666.1104740.peg.1724 or fig|6666666.1104740.peg.1838

2. CTP:D-Tagatose 6-phosphate 1-phosphotransferase, EC 2.7.1.11
   CTP + D-Tagatose 6-phosphate ⇌ H+ + CDP + D-Tagatose 1,6-biphosphate  (cytosol_0)
   Genes: fig|6666666.1104740.peg.1838 or fig|6666666.1104740.peg.1724

3. ATP:D-tagatose-6-phosphate 1-phosphotransferase, EC 2.7.1.11, 2.7.1.144, 2.7.1.56
   ATP + D-Tagatose 6-phosphate ⇌ ADP + H+ + D-Tagatose 1,6-biphosphate  (cytosol_0)
   Genes: (unknown gene and (fig|6666666.1104740.peg.1695)) or fig|6666666.1104740.peg.810 or fig|6666666.1104740.peg.1838 or fig|6666666.1104740.peg.1724 or fig|6666666.1104740.peg.1929

4. ITP:D-Tagatose 6-phosphate 1-phosphotransferase, EC 2.7.1.11
   ITP + D-Tagatose 6-phosphate ⇌ H+ + IDP + D-Tagatose 1,6-biphosphate  (cytosol_0)
   Genes: fig|6666666.1104740.peg.1724 or fig|6666666.1104740.peg.1838

5. UDPglucose 4-epimerase, EC 5.1.3.2
   UDP-glucose ⇌ UDP-galactose  (cytosol_0)
   Genes: fig|6666666.1104740.peg.4

6. UDP-D-galactopyranose furanomutase, EC 5.4.99.9
   UDP-galactose ⇌ UDP-D-galacto-1,4-furanose  (cytosol_0)
   Genes: fig|6666666.1104740.peg.1376

7. UTP alpha D galactose 1 phosphate uridylyltransferase, EC 2.7.7.10
   UTP + D-Galactose 1-phosphate ⇌ PPi + UDP-galactose  (cytosol_0)
   Genes: fig|6666666.1104740.peg.1930

8. a-galactosidase (stachyose), EC 3.2.1.22
   H2O + Stachyose → Galactose + Melitose  (cytosol_0)
   Genes: fig|6666666.1104740.peg.786

9. melibiose galactohydrolase, EC 3.2.1.22
   H2O + Melibiose ⇌ D-Glucose + Galactose  (cytosol_0)
   Genes: fig|6666666.1104740.peg.786

10. ATP:D-galactose 1-phosphotransferase, EC 2.7.1.6
   ATP + Galactose ⇌ ADP + H+ + D-Galactose 1-phosphate  (cytosol_0)
   Genes: fig|6666666.1104740.peg.1929

11. Raffinose galactohydrolase, EC 3.2.1.22
   H2O + Melitose → Sucrose + Galactose  (cytosol_0)
   Genes: fig|6666666.1104740.peg.786

12. sucrose glucohydrolase, EC 3.2.1.10, 3.2.1.20, 3.2.1.48
   H2O + Sucrose → D-Glucose + D-Fructose  (cytosol_0)
   Genes: fig|6666666.1104740.peg.168

13. rxn03838, EC 3.2.1.22
   H2O + Manninotriose → Galactose + Melibiose  (cytosol_0)
   Genes: fig|6666666.1104740.peg.786

Genes: fig|6666666.1104740.peg.1724, fig|6666666.1104740.peg.1838, fig|6666666.1104740.peg.1695, fig|6666666.1104740.peg.810, fig|6666666.1104740.peg.1929, fig|6666666.1104740.peg.4, fig|6666666.1104740.peg.168, fig|6666666.1104740.peg.1376, fig|6666666.1104740.peg.786, fig|6666666.1104740.peg.1930

Subsystem: Galactose metabolism